Path2Models BMID000000142796: Zeatin biosynthesis
Organism: Campylobacter jejuni subsp. jejuni NCTC 11168-BN148
1 reaction and 1 gene.
The model assigns no subsystems; reactions are grouped by the KEGG pathway of their KEGG reaction, so a group may be only a fragment of its pathway. Arrows are two-way because the pipeline did not curate directions.

reaction | equation | compartment | EC | gene rule | PMID
delta2-isopentenyl-diphosphate:tRNA isopentenyltransferase | Dimethylallyl diphosphate + polynucleotide <-> diphosphate(3-) + tRNA containing 6-isopentenyladenosine | intracellular | 2.5.1.75, 2.5.1.8 | BN148_0166 | -